blankName (saracardoso/Metabolic_Models): Pantothenate and CoA biosynthesis
Organism: Homo sapiens
19 reactions and 15 genes.

reaction | equation | compartment | EC | gene rule | PMID
MAR04715 | ATP + pantetheine -> ADP + H+ + phosphopantetheine | mitochondria | 2.7.1.33, 2.7.1.34 | PANK3 or PANK2 or PANK1 or PANK4 | 13163064, 15105273, 15659606
MAR04734 | ATP + H+ + phosphopantetheine -> dephospho-CoA + PPi | mitochondria | 2.7.7.3 | COASY | 11923312, 11994049, 13163064, 15893380
MAR04058 | ATP + dephospho-CoA -> ADP + CoA + H+ | mitochondria | 2.7.1.24 | COASY | 11923312, 11994049, 13163064, 15893380
MAR04731 | (R)-4-phosphopantothenoyl-cysteine + ADP + H+ -> ATP + N-pantothenoylcysteine | mitochondria | 2.7.1.33 | PANK3 or PANK2 or PANK1 or PANK4 | 10625688, 13630913, 15105273, 15659606, 16040613 Closed in the default model.
MAR04733 | (R)-4-phosphopantothenoyl-cysteine + H+ -> CO2 + phosphopantetheine | mitochondria | 4.1.1.36 | PPCDC | 11923312, 13630913, 15893380, 4459135, 6061681 Closed in the default model.
MAR07731 | CoA + H2O -> dephospho-CoA + Pi | lysosome | 3.1.3.2 | ACP2 | - Closed in the default model.
MAR03871 | ATP + dephospho-CoA -> ADP + CoA + H+ | cytosol | 2.7.1.24 | COASY | 11923312, 11994049, 13163064, 15893380
MAR04498 | [ACP] + H2O -> apo-[ACP] + H+ + phosphopantetheine | cytosol | 3.1.4.14 | - | 220505, 5671058 Closed in the default model.
MAR04500 | apo-[ACP] + CoA -> [ACP] + H+ + PAP | cytosol | 2.7.8.- | AASDHPPT | 12815048, 4561013 Closed in the default model.
MAR04727 | ATP + H+ + phosphopantetheine <-> dephospho-CoA + PPi | cytosol | 2.7.7.3 | COASY | 11923312, 11994049, 13163064, 15893380
MAR04732 | dephospho-CoA + H2O -> AMP + 2 H+ + phosphopantetheine | cytosol | 3.6.1.9 | ENPP3 or ENPP1 | 11579996, 11946484 Closed in the default model.
MAR08792 | H2O + phosphopantetheine -> pantetheine + Pi | cytosol | - | - | - Closed in the default model.
MAR04714 | ATP + pantetheine -> ADP + H+ + phosphopantetheine | cytosol | 2.7.1.33, 2.7.1.34 | PANK3 or PANK2 or PANK1 or PANK4 | 13163064, 15105273, 15659606 Closed in the default model.
MAR04717 | H2O + pantetheine -> cysteamine + pantothenate | cytosol | 3.5.1.92 | VNN1 or VNN2 | 13163064 Closed in the default model.
MAR04718 | ATP + pantothenate -> ADP + D-4-phosphopantothenate + H+ | cytosol | 2.7.1.33 | PANK3 or PANK2 or PANK1 or PANK4 | 10625688, 11923312, 13630913, 15105273, 15659606, 15893380, 16040613, 17242360, 2995137, 2999132, 4337331, 7084227
MAR04723 | CTP + cysteine + D-4-phosphopantothenate -> (R)-4-phosphopantothenoyl-cysteine + CMP + H+ + PPi | cytosol | 6.3.2.5 | PPCS | 11923312, 12906824, 15893380
MAR04725 | (R)-4-phosphopantothenoyl-cysteine + H+ -> CO2 + phosphopantetheine | cytosol | 4.1.1.36 | PPCDC | 11923312, 13630913, 15893380, 4459135, 6061681
MAR04730 | (R)-4-phosphopantothenoyl-cysteine + ADP + H+ <-> ATP + N-pantothenoylcysteine | cytosol | 2.7.1.33 | PANK3 or PANK2 or PANK1 or PANK4 | 10625688, 13630913, 15105273, 15659606, 16040613
MAR04716 | H+ + N-pantothenoylcysteine -> CO2 + pantetheine | cytosol | 4.1.1.30 | GCDH or SYCE2 | 13163064

Genes: COASY, AASDHPPT, PANK3, PANK2, PANK1, PANK4, GCDH, SYCE2, VNN1, VNN2, PPCS, PPCDC, ENPP3, ENPP1, ACP2